One subsystem of blankName (saracardoso/Metabolic_Models), a genome-scale metabolic model of Homo sapiens: 4034 reactions and 586 genes (part 4 of 21).

reaction | equation | compartment | EC | gene rule | PMID
MAR05738 | alanine [cytosol] + Na+ [extracellular] + proline [extracellular] => alanine [extracellular] + Na+ [cytosol] + proline [cytosol] | several | - | SLC7A6 | 14770309, 14770310 Closed in the default model.
MAR05612 | alanine [extracellular] + asparagine [cytosol] + Na+ [extracellular] => alanine [cytosol] + asparagine [extracellular] + Na+ [cytosol] | several | - | SLC7A6 or SLC1A5 | 14770309, 14770310
MAR05753 | alanine [cytosol] + asparagine [extracellular] + Na+ [extracellular] => alanine [extracellular] + asparagine [cytosol] + Na+ [cytosol] | several | - | SLC7A6 or SLC1A5 | 14770309, 14770310
MAR05613 | alanine [extracellular] + Na+ [extracellular] + valine [cytosol] => alanine [cytosol] + Na+ [cytosol] + valine [extracellular] | several | - | SLC7A6 or SLC7A5 | 14770309, 14770310
MAR05768 | alanine [cytosol] + Na+ [extracellular] + valine [extracellular] => alanine [extracellular] + Na+ [cytosol] + valine [cytosol] | several | - | SLC7A6 | 14770309, 14770310 Closed in the default model.
MAR05614 | alanine [extracellular] + Na+ [extracellular] + threonine [cytosol] => alanine [cytosol] + Na+ [cytosol] + threonine [extracellular] | several | - | SLC7A6 or SLC1A5 or SLC1A4 | 14770309, 14770310
MAR05783 | alanine [cytosol] + Na+ [extracellular] + threonine [extracellular] => alanine [extracellular] + Na+ [cytosol] + threonine [cytosol] | several | - | SLC7A6 or SLC1A5 or SLC1A4 | 14770309, 14770310
MAR05615 | alanine [extracellular] + homoserine [cytosol] + Na+ [extracellular] => alanine [cytosol] + homoserine [extracellular] + Na+ [cytosol] | several | - | SLC7A6 or SLC7A5 | 14770309, 14770310
MAR05798 | alanine [cytosol] + homoserine [extracellular] + Na+ [extracellular] => alanine [extracellular] + homoserine [cytosol] + Na+ [cytosol] | several | - | SLC7A6 | 14770309, 14770310 Closed in the default model.
MAR05616 | alanine [extracellular] + isoleucine [cytosol] + Na+ [extracellular] => alanine [cytosol] + isoleucine [extracellular] + Na+ [cytosol] | several | - | SLC7A6 or SLC7A5 | 14770309, 14770310
MAR05813 | alanine [cytosol] + isoleucine [extracellular] + Na+ [extracellular] => alanine [extracellular] + isoleucine [cytosol] + Na+ [cytosol] | several | - | SLC7A6 | 14770309, 14770310 Closed in the default model.
MAR05832 | alanine [extracellular] + lysine [cytosol] + Na+ [extracellular] => alanine [cytosol] + lysine [extracellular] + Na+ [cytosol] | several | - | SLC7A6 | 14770309, 14770310 Closed in the default model.
MAR05908 | alanine [cytosol] + lysine [extracellular] => alanine [extracellular] + lysine [cytosol] | several | - | SLC7A9 and SLC7A6 and SLC3A1 | 14770309, 14770310 Closed in the default model.
MAR05833 | alanine [extracellular] + arginine [cytosol] + Na+ [extracellular] => alanine [cytosol] + arginine [extracellular] + Na+ [cytosol] | several | - | SLC7A6 | 14770309, 14770310 Closed in the default model.
MAR05924 | alanine [cytosol] + arginine [extracellular] => alanine [extracellular] + arginine [cytosol] | several | - | SLC7A9 and SLC7A6 and SLC3A1 | 14770309, 14770310 Closed in the default model.
MAR05834 | alanine [extracellular] + Na+ [extracellular] + ornithine [cytosol] => alanine [cytosol] + Na+ [cytosol] + ornithine [extracellular] | several | - | SLC7A6 | 14770309, 14770310 Closed in the default model.
MAR05940 | alanine [cytosol] + ornithine [extracellular] => alanine [extracellular] + ornithine [cytosol] | several | - | SLC7A9 and SLC7A6 and SLC3A1 | 14770309, 14770310 Closed in the default model.
MAR05835 | alanine [extracellular] + histidine [cytosol] + Na+ [extracellular] => alanine [cytosol] + histidine [extracellular] + Na+ [cytosol] | several | - | SLC7A6 | 14770309, 14770310 Closed in the default model.
MAR05956 | alanine [cytosol] + histidine [extracellular] => alanine [extracellular] + histidine [cytosol] | several | - | SLC7A9 and SLC7A6 and SLC3A1 | 14770309, 14770310 Closed in the default model.
MAR05836 | alanine [extracellular] + citrulline [cytosol] + Na+ [extracellular] => alanine [cytosol] + citrulline [extracellular] + Na+ [cytosol] | several | - | SLC7A6 | 14770309, 14770310 Closed in the default model.
MAR05972 | alanine [cytosol] + citrulline [extracellular] => alanine [extracellular] + citrulline [cytosol] | several | - | SLC7A9 and SLC7A6 and SLC3A1 | 14770309, 14770310 Closed in the default model.
MAR06372 | alanine [extracellular] + H+ [extracellular] => alanine [cytosol] + H+ [cytosol] | several | - | SLC36A1 or SLC36A4 or SLC36A3 or SLC36A2 | 12748860 Closed in the default model.
MAR05113 | alanine [cytosol] => alanine [mitochondria] | several | - | SFXN1 | 30442778
MAR04790 | alanine [cytosol] => alanine [peroxisome] | several | - | - | - Closed in the default model.
L-Alanine Reversible Transport via Proton Symport, Lysosomal | alanine [lysosome] + H+ [lysosome] <=> alanine [cytosol] + H+ [cytosol] | several | - | SLC36A1 | 11390972, 11959859
Transport of L-Cystine in Exchange of L-Alanine by B0, +At Transporter | alanine [cytosol] + cystine [extracellular] => alanine [extracellular] + cystine [cytosol] | several | - | SLC7A9 and SLC3A1 | 10958334, 19184091, 18195088, 11546643 Closed in the default model.
MAR09605 | alanine [extracellular] + H+ [cytosol] + Na+ [extracellular] => alanine [cytosol] + H+ [extracellular] + Na+ [cytosol] | several | - | SLC38A5 | - Closed in the default model.
Transport of Alanine by Y+Lat1 Or Y+Lat2 with Symporter of H | alanine [extracellular] + arginine [cytosol] + H+ [extracellular] => alanine [cytosol] + arginine [extracellular] + H+ [cytosol] | several | - | (SLC7A6 and SLC3A2) or (SLC7A7 and SLC3A2) | 11546643, 18195088
MAR05068 | arginine [extracellular] => arginine [cytosol] | several | - | SLC7A2 or SLC38A4 or SLC7A1 or SLC7A3 | 17466261, 7718542, 10049700, 10072483, 10391915, 10574970, 11004451, 11311135, 11389679, 11557028, 11564694, 11742812, 11827462, 12117417, 12824232, 14574404, 14770310, 7690540, 9751058, 9759917, 12883891, 16288981, 1904693, 4424190, 6432599, 9868191, 15465786, 16082501 Closed in the default model.
MAR05578 | arginine [cytosol] + lysine [extracellular] <=> arginine [extracellular] + lysine [cytosol] | several | - | SLC7A6 or SLC7A5 or SLC3A2 | 14770309, 14770310
MAR05582 | arginine [cytosol] + ornithine [extracellular] <=> arginine [extracellular] + ornithine [cytosol] | several | - | SLC7A6 or SLC7A5 | 14770309, 14770310
MAR05583 | arginine [cytosol] + histidine [extracellular] <=> arginine [extracellular] + histidine [cytosol] | several | - | SLC7A6 or SLC7A5 | 14770309, 14770310
MAR05584 | arginine [cytosol] + citrulline [extracellular] <=> arginine [extracellular] + citrulline [cytosol] | several | - | SLC7A6 or SLC7A5 | 14770309, 14770310
MAR05923 | arginine [extracellular] + glycine [cytosol] => arginine [cytosol] + glycine [extracellular] | several | - | SLC7A9 and SLC7A6 and SLC3A1 | 14770309, 14770310 Closed in the default model.
MAR05828 | arginine [cytosol] + glycine [extracellular] + Na+ [extracellular] => arginine [extracellular] + glycine [cytosol] + Na+ [cytosol] | several | - | SLC7A6 | 14770309, 14770310 Closed in the default model.
MAR05925 | arginine [extracellular] + glutamine [cytosol] => arginine [cytosol] + glutamine [extracellular] | several | - | SLC7A9 and SLC7A6 and SLC3A1 | 14770309, 14770310 Closed in the default model.
MAR05838 | arginine [cytosol] + glutamine [extracellular] + Na+ [extracellular] => arginine [extracellular] + glutamine [cytosol] + Na+ [cytosol] | several | - | SLC7A6 | 14770309, 14770310 Closed in the default model.
MAR05926 | arginine [extracellular] + serine [cytosol] => arginine [cytosol] + serine [extracellular] | several | - | SLC7A9 and SLC7A6 and SLC3A1 | 14770309, 14770310 Closed in the default model.
MAR05843 | arginine [cytosol] + Na+ [extracellular] + serine [extracellular] => arginine [extracellular] + Na+ [cytosol] + serine [cytosol] | several | - | SLC7A6 | 14770309, 14770310 Closed in the default model.
MAR05927 | arginine [extracellular] + methionine [cytosol] => arginine [cytosol] + methionine [extracellular] | several | - | SLC7A9 and SLC7A6 and SLC3A1 | 14770309, 14770310 Closed in the default model.
MAR05848 | arginine [cytosol] + methionine [extracellular] + Na+ [extracellular] => arginine [extracellular] + methionine [cytosol] + Na+ [cytosol] | several | - | SLC7A6 | 14770309, 14770310 Closed in the default model.
MAR05928 | arginine [extracellular] + tryptophan [cytosol] => arginine [cytosol] + tryptophan [extracellular] | several | - | SLC7A9 and SLC7A6 and SLC3A1 | 14770309, 14770310 Closed in the default model.
MAR05853 | arginine [cytosol] + Na+ [extracellular] + tryptophan [extracellular] => arginine [extracellular] + Na+ [cytosol] + tryptophan [cytosol] | several | - | SLC7A6 | 14770309, 14770310 Closed in the default model.
MAR05929 | arginine [extracellular] + phenylalanine [cytosol] => arginine [cytosol] + phenylalanine [extracellular] | several | - | SLC7A9 and SLC7A6 and SLC3A1 | 14770309, 14770310 Closed in the default model.
MAR05858 | arginine [cytosol] + Na+ [extracellular] + phenylalanine [extracellular] => arginine [extracellular] + Na+ [cytosol] + phenylalanine [cytosol] | several | - | SLC7A6 | 14770309, 14770310 Closed in the default model.
MAR05930 | arginine [extracellular] + tyrosine [cytosol] => arginine [cytosol] + tyrosine [extracellular] | several | - | SLC7A9 and SLC7A6 and SLC3A1 | 14770309, 14770310 Closed in the default model.
MAR05863 | arginine [cytosol] + Na+ [extracellular] + tyrosine [extracellular] => arginine [extracellular] + Na+ [cytosol] + tyrosine [cytosol] | several | - | SLC7A6 | 14770309, 14770310 Closed in the default model.
MAR05931 | arginine [extracellular] + cysteine [cytosol] => arginine [cytosol] + cysteine [extracellular] | several | - | SLC7A9 and SLC7A6 and SLC3A1 | 14770309, 14770310 Closed in the default model.
MAR05868 | arginine [cytosol] + cysteine [extracellular] + Na+ [extracellular] => arginine [extracellular] + cysteine [cytosol] + Na+ [cytosol] | several | - | SLC7A6 | 14770309, 14770310 Closed in the default model.
MAR05932 | arginine [extracellular] + leucine [cytosol] => arginine [cytosol] + leucine [extracellular] | several | - | SLC7A9 and SLC7A6 and SLC3A1 | 14770309, 14770310 Closed in the default model.
MAR05873 | arginine [cytosol] + leucine [extracellular] + Na+ [extracellular] => arginine [extracellular] + leucine [cytosol] + Na+ [cytosol] | several | - | SLC7A6 or SLC7A7 or SLC3A2 | 14770309, 14770310 Closed in the default model.
MAR05933 | arginine [extracellular] + proline [cytosol] => arginine [cytosol] + proline [extracellular] | several | - | SLC7A9 and SLC7A6 and SLC3A1 | 14770309, 14770310 Closed in the default model.
MAR05878 | arginine [cytosol] + Na+ [extracellular] + proline [extracellular] => arginine [extracellular] + Na+ [cytosol] + proline [cytosol] | several | - | SLC7A6 | 14770309, 14770310 Closed in the default model.
MAR05934 | arginine [extracellular] + asparagine [cytosol] => arginine [cytosol] + asparagine [extracellular] | several | - | SLC7A9 and SLC7A6 and SLC3A1 | 14770309, 14770310 Closed in the default model.
MAR05883 | arginine [cytosol] + asparagine [extracellular] + Na+ [extracellular] => arginine [extracellular] + asparagine [cytosol] + Na+ [cytosol] | several | - | SLC7A6 | 14770309, 14770310 Closed in the default model.
MAR05935 | arginine [extracellular] + valine [cytosol] => arginine [cytosol] + valine [extracellular] | several | - | SLC7A9 and SLC7A6 and SLC3A1 | 14770309, 14770310 Closed in the default model.
MAR05888 | arginine [cytosol] + Na+ [extracellular] + valine [extracellular] => arginine [extracellular] + Na+ [cytosol] + valine [cytosol] | several | - | SLC7A6 | 14770309, 14770310 Closed in the default model.
MAR05936 | arginine [extracellular] + threonine [cytosol] => arginine [cytosol] + threonine [extracellular] | several | - | SLC7A9 and SLC7A6 and SLC3A1 | 14770309, 14770310 Closed in the default model.
MAR05893 | arginine [cytosol] + Na+ [extracellular] + threonine [extracellular] => arginine [extracellular] + Na+ [cytosol] + threonine [cytosol] | several | - | SLC7A6 | 14770309, 14770310 Closed in the default model.
MAR05937 | arginine [extracellular] + homoserine [cytosol] => arginine [cytosol] + homoserine [extracellular] | several | - | SLC7A9 and SLC7A6 and SLC3A1 | 14770309, 14770310 Closed in the default model.
MAR05898 | arginine [cytosol] + homoserine [extracellular] + Na+ [extracellular] => arginine [extracellular] + homoserine [cytosol] + Na+ [cytosol] | several | - | SLC7A6 | 14770309, 14770310 Closed in the default model.
MAR05938 | arginine [extracellular] + isoleucine [cytosol] => arginine [cytosol] + isoleucine [extracellular] | several | - | SLC7A9 and SLC7A6 and SLC3A1 | 14770309, 14770310 Closed in the default model.
MAR05903 | arginine [cytosol] + isoleucine [extracellular] + Na+ [extracellular] => arginine [extracellular] + isoleucine [cytosol] + Na+ [cytosol] | several | - | SLC7A6 | 14770309, 14770310 Closed in the default model.
MAR08629 | arginine [extracellular] + Na+ [extracellular] => arginine [cytosol] + Na+ [cytosol] | several | - | SLC6A14 | - Closed in the default model.
MAR06299 | arginine [cytosol] + lysine [mitochondria] + H+ [inner mitochondria] => arginine [mitochondria] + H+ [mitochondria] + lysine [cytosol] | several | - | SLC25A2 | 14598172 Closed in the default model.
MAR06300 | arginine [mitochondria] + lysine [cytosol] + H+ [inner mitochondria] => arginine [cytosol] + H+ [mitochondria] + lysine [mitochondria] | several | - | SLC25A2 | 14598172 Closed in the default model.
MAR06308 | arginine [cytosol] + ornithine [mitochondria] + H+ [inner mitochondria] => arginine [mitochondria] + H+ [mitochondria] + ornithine [cytosol] | several | - | SLC25A15 or SLC25A2 | 14598172 Closed in the default model.
MAR06307 | arginine [mitochondria] + ornithine [cytosol] + H+ [inner mitochondria] => arginine [cytosol] + H+ [mitochondria] + ornithine [mitochondria] | several | - | SLC25A15 or SLC25A2 | 14598172 Closed in the default model.
MAR06310 | arginine [cytosol] + histidine [mitochondria] + H+ [inner mitochondria] => arginine [mitochondria] + H+ [mitochondria] + histidine [cytosol] | several | - | SLC25A2 | 14598172 Closed in the default model.
MAR06309 | arginine [mitochondria] + H+ [cytosol] + histidine [cytosol] => arginine [cytosol] + H+ [mitochondria] + histidine [mitochondria] | several | - | SLC25A2 | 14598172 Closed in the default model.
MAR06312 | arginine [cytosol] + citrulline [mitochondria] + H+ [inner mitochondria] => arginine [mitochondria] + citrulline [cytosol] + H+ [mitochondria] | several | - | SLC25A2 | 14598172 Closed in the default model.
MAR06311 | arginine [mitochondria] + citrulline [cytosol] + H+ [cytosol] => arginine [cytosol] + citrulline [mitochondria] + H+ [mitochondria] | several | - | SLC25A2 | 14598172 Closed in the default model.
MAR06323 | arginine [cytosol] + H+ [inner mitochondria] => arginine [mitochondria] + H+ [mitochondria] | several | - | SLC25A15 or SLC25A2 | 14598172, 18406340 Closed in the default model.
MAR06324 | arginine [mitochondria] + H+ [cytosol] => arginine [cytosol] + H+ [mitochondria] | several | - | SLC25A15 or SLC25A2 | 14598172, 8132483 Closed in the default model.
Arginine Mitochondrial Transport via Ornithine Carrier | arginine [cytosol] + H+ [mitochondria] <=> arginine [mitochondria] + H+ [cytosol] | several | 4.3.2.1 | SLC25A15 or SLC25A2 | 14598172
Transport of Glutamine by Y+Lat1 Or Y+Lat2 with Symporter of H | arginine [cytosol] + glutamine [extracellular] + H+ [extracellular] => arginine [extracellular] + glutamine [cytosol] + H+ [cytosol] | several | - | (SLC7A6 and SLC3A2) or (SLC7A7 and SLC3A2) | 11546643, 18195088
MAR09592 | arginine [extracellular] + chloride [extracellular] + 2 Na+ [extracellular] => arginine [cytosol] + chloride [cytosol] + 2 Na+ [cytosol] | several | - | SLC6A9 or SLC6A14 | - Closed in the default model.
Transport of L-Histidine by Y+Lat1 Or Y+Lat2 Transporters | arginine [cytosol] + histidine [extracellular] + Na+ [extracellular] => arginine [extracellular] + histidine [cytosol] + Na+ [cytosol] | several | - | (SLC7A6 and SLC3A2) or (SLC7A7 and SLC3A2) | 11546643, 18195088
Arginine Transport by B0At3 | arginine [extracellular] + chloride [extracellular] + Na+ [extracellular] => arginine [cytosol] + chloride [cytosol] + Na+ [cytosol] | several | - | CLTRN and SLC6A18 | - Closed in the default model.
Transport of Histidine by Y+Lat1 Or Y+Lat2 with Symporter of H | arginine [cytosol] + H+ [extracellular] + histidine [extracellular] => arginine [extracellular] + H+ [cytosol] + histidine [cytosol] | several | - | (SLC7A6 and SLC3A2) or (SLC7A7 and SLC3A2) | 11546643, 18195088
Putrescine Export via Putrescine/Arginine Exchanger | arginine [extracellular] + putrescine [cytosol] => arginine [cytosol] + putrescine [extracellular] | several | 3.6.3.44 | SLC7A7 and SLC3A2 | -
Transport of Leucine by Y+Lat1 Or Y+Lat2 with Symporter of H | arginine [cytosol] + H+ [extracellular] + leucine [extracellular] => arginine [extracellular] + H+ [cytosol] + leucine [cytosol] | several | - | (SLC7A6 and SLC3A2) or (SLC7A7 and SLC3A2) | 11546643, 18195088
Transport by Y+Lat-2 into Extracellular Space | arginine [extracellular] + N1-acetylspermidine [cytosol] => arginine [cytosol] + N1-acetylspermidine [extracellular] | several | - | SLC7A6 and SLC3A2 | 18660501
Transport of Methionine by Y+Lat1 Or Y+Lat2 with Symporter of H | arginine [cytosol] + H+ [extracellular] + methionine [extracellular] => arginine [extracellular] + H+ [cytosol] + methionine [cytosol] | several | - | (SLC7A6 and SLC3A2) or (SLC7A7 and SLC3A2) | 11546643, 18195088
MAR05073 | methionine [cytosol] => methionine [extracellular] | several | - | (SLC7A8 and SLC3A2) or SLC7A2 or SLC7A5 or SLC36A1 or SLC7A1 or SLC43A1 or SLC7A7 or SLC7A3 or SLC43A2 | 12930836, 16288981, 911815, 10049700, 10574970, 11389679, 11557028, 11564694, 12824232, 14574404 Closed in the default model.
MAR05324 | methionine [extracellular] + Na+ [extracellular] => methionine [cytosol] + Na+ [cytosol] | several | - | SLC6A15 or SLC38A1 or SLC38A2 or SLC38A4 or SLC6A19 or SLC22A5 or SLC6A14 | 12845534 Closed in the default model.
MAR05461 | glycine [cytosol] + methionine [extracellular] <=> glycine [extracellular] + methionine [cytosol] | several | - | SLC7A5 | 14770309, 14770310
MAR05076 | glycine [extracellular] => glycine [cytosol] | several | - | (SLC7A8 and SLC3A2) or SLC7A2 or SLC7A5 or SLC36A1 or SLC7A10 or SLC7A1 or SLC43A1 or SLC7A7 or SLC6A18 or SLC7A3 or SLC43A2 | 12930836, 16288981, 911815, 10049700, 10574970, 11389679, 11557028, 11564694, 12824232, 14574404 Closed in the default model.
MAR05459 | glutamine [cytosol] + glycine [extracellular] <=> glutamine [extracellular] + glycine [cytosol] | several | - | SLC7A5 | 14770309, 14770310
MAR05308 | glutamine [extracellular] + Na+ [extracellular] => glutamine [cytosol] + Na+ [cytosol] | several | - | SLC6A15 or SLC1A5 or SLC38A1 or SLC38A2 or SLC38A4 or SLC6A19 or SLC6A14 | 12845534, 10823827, 11452978, 15632147 Closed in the default model.
MAR05078 | glutamine [cytosol] => glutamine [extracellular] | several | - | (SLC7A8 and SLC3A2) or SLC7A2 or SLC7A5 or SLC36A1 or SLC7A1 or SLC43A1 or SLC7A7 or SLC7A3 or SLC43A2 | 12930836, 16288981, 911815, 10049700, 10574970, 11389679, 11557028, 11564694, 12824232, 14574404 Closed in the default model.
MAR05310 | glutamine [extracellular] + H+ [cytosol] + 2 Na+ [extracellular] => glutamine [cytosol] + H+ [extracellular] + 2 Na+ [cytosol] | several | - | SLC38A5 or SLC38A3 | - Closed in the default model.
MAR05487 | glutamine [cytosol] + serine [extracellular] => glutamine [extracellular] + serine [cytosol] | several | - | SLC7A5 or SLC7A10 or SLC3A2 | 14770309, 14770310 Closed in the default model.
MAR05488 | glutamine [cytosol] + methionine [extracellular] <=> glutamine [extracellular] + methionine [cytosol] | several | - | SLC7A5 | 14770309, 14770310
MAR05489 | glutamine [cytosol] + tryptophan [extracellular] <=> glutamine [extracellular] + tryptophan [cytosol] | several | - | SLC7A5 | 14770309, 14770310
MAR05490 | glutamine [cytosol] + phenylalanine [extracellular] <=> glutamine [extracellular] + phenylalanine [cytosol] | several | - | SLC7A5 | 14770309, 14770310
MAR05491 | glutamine [cytosol] + tyrosine [extracellular] <=> glutamine [extracellular] + tyrosine [cytosol] | several | - | SLC7A5 | 14770309, 14770310
MAR05492 | cysteine [cytosol] + glutamine [extracellular] <=> cysteine [extracellular] + glutamine [cytosol] | several | - | (SLC7A10 and SLC3A2) or (SLC7A5 and SLC3A2) | 14770309, 14770310
MAR05084 | cysteine [extracellular] => cysteine [cytosol] | several | - | (SLC7A8 and SLC3A2) or SLC7A2 or SLC7A5 or SLC36A1 or SLC7A10 or SLC7A1 or SLC43A1 or SLC7A7 or SLC7A3 or SLC43A2 | 12930836, 16288981, 911815, 10049700, 10574970, 11389679, 11557028, 11564694, 12824232, 14574404 Closed in the default model.
MAR05465 | cysteine [cytosol] + glycine [extracellular] <=> cysteine [extracellular] + glycine [cytosol] | several | - | (SLC7A8 and SLC3A2) or SLC7A5 | 14770309, 14770310
MAR05504 | cysteine [cytosol] + serine [extracellular] <=> cysteine [extracellular] + serine [cytosol] | several | - | SLC7A5 | 14770309, 14770310
MAR05515 | cysteine [cytosol] + methionine [extracellular] <=> cysteine [extracellular] + methionine [cytosol] | several | - | SLC7A5 | 14770309, 14770310
MAR05525 | cysteine [cytosol] + tryptophan [extracellular] <=> cysteine [extracellular] + tryptophan [cytosol] | several | - | SLC7A5 | 14770309, 14770310
MAR05542 | cysteine [cytosol] + tyrosine [extracellular] <=> cysteine [extracellular] + tyrosine [cytosol] | several | - | SLC7A5 | 14770309, 14770310
MAR05550 | cysteine [extracellular] + leucine [cytosol] => cysteine [cytosol] + leucine [extracellular] | several | - | SLC7A9 and SLC3A1 | 14770309, 14770310 Closed in the default model.
MAR05534 | cysteine [cytosol] + phenylalanine [extracellular] => cysteine [extracellular] + phenylalanine [cytosol] | several | - | SLC7A5 or ABCA1 | 14770309, 14770310 Closed in the default model.
MAR05551 | cysteine [cytosol] + proline [extracellular] <=> cysteine [extracellular] + proline [cytosol] | several | - | SLC7A5 | 14770309, 14770310
MAR05552 | asparagine [cytosol] + cysteine [extracellular] <=> asparagine [extracellular] + cysteine [cytosol] | several | - | SLC7A5 | 14770309, 14770310
MAR05088 | asparagine [extracellular] => asparagine [cytosol] | several | - | (SLC7A8 and SLC3A2) or SLC7A2 or SLC7A5 or SLC36A1 or SLC7A1 or SLC43A1 or SLC7A7 or SLC7A3 or SLC43A2 | 12930836, 16288981, 911815, 10049700, 10574970, 11389679, 11557028, 11564694, 12824232, 14574404 Closed in the default model.
MAR05468 | asparagine [cytosol] + glycine [extracellular] <=> asparagine [extracellular] + glycine [cytosol] | several | - | SLC7A5 | 14770309, 14770310
MAR05311 | asparagine [extracellular] + Na+ [extracellular] => asparagine [cytosol] + Na+ [cytosol] | several | - | SLC6A15 or SLC38A1 or SLC38A2 or SLC38A4 or SLC6A14 | 12845534, 10823827, 11452978, 15632147 Closed in the default model.
MAR05495 | asparagine [cytosol] + glutamine [extracellular] <=> asparagine [extracellular] + glutamine [cytosol] | several | - | SLC7A5 | 14770309, 14770310
MAR05313 | asparagine [extracellular] + H+ [cytosol] + 2 Na+ [extracellular] => asparagine [cytosol] + H+ [extracellular] + 2 Na+ [cytosol] | several | - | SLC38A5 or SLC38A3 | - Closed in the default model.
MAR05507 | asparagine [cytosol] + serine [extracellular] <=> asparagine [extracellular] + serine [cytosol] | several | - | SLC7A5 | 14770309, 14770310
MAR05518 | asparagine [cytosol] + methionine [extracellular] <=> asparagine [extracellular] + methionine [cytosol] | several | - | SLC7A5 | 14770309, 14770310
MAR05545 | asparagine [cytosol] + tyrosine [extracellular] <=> asparagine [extracellular] + tyrosine [cytosol] | several | - | SLC7A5 | 14770309, 14770310
MAR05558 | asparagine [cytosol] + leucine [extracellular] <=> asparagine [extracellular] + leucine [cytosol] | several | - | SLC7A5 | 14770309, 14770310
MAR05563 | asparagine [cytosol] + proline [extracellular] <=> asparagine [extracellular] + proline [cytosol] | several | - | SLC7A5 | 14770309, 14770310
MAR05568 | asparagine [cytosol] + valine [extracellular] <=> asparagine [extracellular] + valine [cytosol] | several | - | SLC7A5 | 14770309, 14770310
MAR05569 | asparagine [cytosol] + threonine [extracellular] <=> asparagine [extracellular] + threonine [cytosol] | several | - | SLC7A5 | 14770309, 14770310
MAR05570 | asparagine [cytosol] + homoserine [extracellular] <=> asparagine [extracellular] + homoserine [cytosol] | several | - | SLC7A5 | 14770309, 14770310
MAR05571 | asparagine [cytosol] + isoleucine [extracellular] <=> asparagine [extracellular] + isoleucine [cytosol] | several | - | SLC7A5 | 14770309, 14770310
MAR05752 | asparagine [extracellular] + glycine [cytosol] + Na+ [extracellular] => asparagine [cytosol] + glycine [extracellular] + Na+ [cytosol] | several | - | SLC7A6 | 14770309, 14770310 Closed in the default model.
MAR05528 | asparagine [cytosol] + tryptophan [extracellular] => asparagine [extracellular] + tryptophan [cytosol] | several | - | SLC7A5 or ABCA1 | 14770309, 14770310 Closed in the default model.
MAR05754 | asparagine [extracellular] + glutamine [cytosol] + Na+ [extracellular] => asparagine [cytosol] + glutamine [extracellular] + Na+ [cytosol] | several | - | SLC7A6 or SLC1A5 | 14770309, 14770310
MAR05537 | asparagine [cytosol] + phenylalanine [extracellular] => asparagine [extracellular] + phenylalanine [cytosol] | several | - | SLC7A5 or ABCA1 | 14770309, 14770310 Closed in the default model.
MAR05755 | asparagine [extracellular] + Na+ [extracellular] + serine [cytosol] => asparagine [cytosol] + Na+ [cytosol] + serine [extracellular] | several | - | SLC7A6 or SLC1A5 | 14770309, 14770310
MAR05597 | asparagine [cytosol] + glycine [extracellular] + Na+ [extracellular] => asparagine [extracellular] + glycine [cytosol] + Na+ [cytosol] | several | - | SLC7A6 or SLC7A5 | 14770309, 14770310
MAR05756 | asparagine [extracellular] + methionine [cytosol] + Na+ [extracellular] => asparagine [cytosol] + methionine [extracellular] + Na+ [cytosol] | several | - | SLC7A6 | 14770309, 14770310 Closed in the default model.
MAR05627 | asparagine [cytosol] + glutamine [extracellular] + Na+ [extracellular] => asparagine [extracellular] + glutamine [cytosol] + Na+ [cytosol] | several | - | SLC7A6 or SLC1A5 | 14770309, 14770310
MAR05757 | asparagine [extracellular] + Na+ [extracellular] + tryptophan [cytosol] => asparagine [cytosol] + Na+ [cytosol] + tryptophan [extracellular] | several | - | SLC7A6 | 14770309, 14770310 Closed in the default model.
MAR05642 | asparagine [cytosol] + Na+ [extracellular] + serine [extracellular] => asparagine [extracellular] + Na+ [cytosol] + serine [cytosol] | several | - | SLC7A6 or SLC1A5 | 14770309, 14770310
MAR05758 | asparagine [extracellular] + Na+ [extracellular] + phenylalanine [cytosol] => asparagine [cytosol] + Na+ [cytosol] + phenylalanine [extracellular] | several | - | SLC7A6 | 14770309, 14770310 Closed in the default model.
MAR05657 | asparagine [cytosol] + methionine [extracellular] + Na+ [extracellular] => asparagine [extracellular] + methionine [cytosol] + Na+ [cytosol] | several | - | SLC7A6 or SLC7A5 | 14770309, 14770310
MAR05759 | asparagine [extracellular] + Na+ [extracellular] + tyrosine [cytosol] => asparagine [cytosol] + Na+ [cytosol] + tyrosine [extracellular] | several | - | SLC7A6 | 14770309, 14770310 Closed in the default model.
MAR05672 | asparagine [cytosol] + Na+ [extracellular] + tryptophan [extracellular] => asparagine [extracellular] + Na+ [cytosol] + tryptophan [cytosol] | several | - | SLC7A6 or SLC7A5 | 14770309, 14770310
MAR05760 | asparagine [extracellular] + cysteine [cytosol] + Na+ [extracellular] => asparagine [cytosol] + cysteine [extracellular] + Na+ [cytosol] | several | - | SLC7A6 or SLC1A5 | 14770309, 14770310
MAR05687 | asparagine [cytosol] + Na+ [extracellular] + phenylalanine [extracellular] => asparagine [extracellular] + Na+ [cytosol] + phenylalanine [cytosol] | several | - | SLC7A6 | 14770309, 14770310 Closed in the default model.
MAR05761 | asparagine [extracellular] + leucine [cytosol] + Na+ [extracellular] => asparagine [cytosol] + leucine [extracellular] + Na+ [cytosol] | several | - | SLC7A6 | 14770309, 14770310 Closed in the default model.
MAR05702 | asparagine [cytosol] + Na+ [extracellular] + tyrosine [extracellular] => asparagine [extracellular] + Na+ [cytosol] + tyrosine [cytosol] | several | - | SLC7A6 | 14770309, 14770310 Closed in the default model.
MAR05762 | asparagine [extracellular] + Na+ [extracellular] + proline [cytosol] => asparagine [cytosol] + Na+ [cytosol] + proline [extracellular] | several | - | SLC7A6 | 14770309, 14770310 Closed in the default model.
MAR05717 | asparagine [cytosol] + cysteine [extracellular] + Na+ [extracellular] => asparagine [extracellular] + cysteine [cytosol] + Na+ [cytosol] | several | - | SLC7A6 or SLC1A5 or SLC1A4 | 14770309, 14770310
MAR05763 | asparagine [extracellular] + Na+ [extracellular] + valine [cytosol] => asparagine [cytosol] + Na+ [cytosol] + valine [extracellular] | several | - | SLC7A6 | 14770309, 14770310 Closed in the default model.
MAR05732 | asparagine [cytosol] + leucine [extracellular] + Na+ [extracellular] => asparagine [extracellular] + leucine [cytosol] + Na+ [cytosol] | several | - | SLC7A6 | 14770309, 14770310 Closed in the default model.
MAR05764 | asparagine [extracellular] + Na+ [extracellular] + threonine [cytosol] => asparagine [cytosol] + Na+ [cytosol] + threonine [extracellular] | several | - | SLC7A6 or SLC1A5 | 14770309, 14770310
MAR05747 | asparagine [cytosol] + Na+ [extracellular] + proline [extracellular] => asparagine [extracellular] + Na+ [cytosol] + proline [cytosol] | several | - | SLC7A6 | 14770309, 14770310 Closed in the default model.
MAR05765 | asparagine [extracellular] + homoserine [cytosol] + Na+ [extracellular] => asparagine [cytosol] + homoserine [extracellular] + Na+ [cytosol] | several | - | SLC7A6 | 14770309, 14770310 Closed in the default model.
MAR05778 | asparagine [cytosol] + Na+ [extracellular] + valine [extracellular] => asparagine [extracellular] + Na+ [cytosol] + valine [cytosol] | several | - | SLC7A6 | 14770309, 14770310 Closed in the default model.
MAR05766 | asparagine [extracellular] + isoleucine [cytosol] + Na+ [extracellular] => asparagine [cytosol] + isoleucine [extracellular] + Na+ [cytosol] | several | - | SLC7A6 | 14770309, 14770310 Closed in the default model.
MAR05793 | asparagine [cytosol] + Na+ [extracellular] + threonine [extracellular] => asparagine [extracellular] + Na+ [cytosol] + threonine [cytosol] | several | - | SLC7A6 or SLC1A5 | 14770309, 14770310
MAR05882 | asparagine [extracellular] + lysine [cytosol] + Na+ [extracellular] => asparagine [cytosol] + lysine [extracellular] + Na+ [cytosol] | several | - | SLC7A6 | 14770309, 14770310 Closed in the default model.
MAR05808 | asparagine [cytosol] + homoserine [extracellular] + Na+ [extracellular] => asparagine [extracellular] + homoserine [cytosol] + Na+ [cytosol] | several | - | SLC7A6 | 14770309, 14770310 Closed in the default model.
MAR05884 | asparagine [extracellular] + Na+ [extracellular] + ornithine [cytosol] => asparagine [cytosol] + Na+ [cytosol] + ornithine [extracellular] | several | - | SLC7A6 | 14770309, 14770310 Closed in the default model.
MAR05823 | asparagine [cytosol] + isoleucine [extracellular] + Na+ [extracellular] => asparagine [extracellular] + isoleucine [cytosol] + Na+ [cytosol] | several | - | SLC7A6 | 14770309, 14770310 Closed in the default model.
MAR05885 | asparagine [extracellular] + histidine [cytosol] + Na+ [extracellular] => asparagine [cytosol] + histidine [extracellular] + Na+ [cytosol] | several | - | SLC7A6 | 14770309, 14770310 Closed in the default model.
MAR05918 | asparagine [cytosol] + lysine [extracellular] => asparagine [extracellular] + lysine [cytosol] | several | - | SLC7A9 and SLC7A6 and SLC3A1 | 14770309, 14770310 Closed in the default model.
MAR05886 | asparagine [extracellular] + citrulline [cytosol] + Na+ [extracellular] => asparagine [cytosol] + citrulline [extracellular] + Na+ [cytosol] | several | - | SLC7A6 | 14770309, 14770310 Closed in the default model.
MAR05950 | asparagine [cytosol] + ornithine [extracellular] => asparagine [extracellular] + ornithine [cytosol] | several | - | SLC7A9 and SLC7A6 and SLC3A1 | 14770309, 14770310 Closed in the default model.
MAR06382 | asparagine [extracellular] + H+ [cytosol] + Na+ [extracellular] => asparagine [cytosol] + H+ [extracellular] + Na+ [cytosol] | several | - | SLC38A5 or SLC38A1 or SLC38A2 or SLC38A4 or SLC6A14 | 12845534 Closed in the default model.
MAR05966 | asparagine [cytosol] + histidine [extracellular] => asparagine [extracellular] + histidine [cytosol] | several | - | SLC7A9 and SLC7A6 and SLC3A1 | 14770309, 14770310 Closed in the default model.
Transport of L-Asparagine by Atb0 Transporter | asparagine [extracellular] + chloride [extracellular] + 2 Na+ [extracellular] => asparagine [cytosol] + chloride [cytosol] + 2 Na+ [cytosol] | several | - | SLC6A14 | 18195088 Closed in the default model.
MAR05982 | asparagine [cytosol] + citrulline [extracellular] => asparagine [extracellular] + citrulline [cytosol] | several | - | SLC7A9 and SLC7A6 and SLC3A1 | 14770309, 14770310 Closed in the default model.
Asparagine Transport by B0At3 | asparagine [extracellular] + chloride [extracellular] + Na+ [extracellular] => asparagine [cytosol] + chloride [cytosol] + Na+ [cytosol] | several | - | CLTRN and SLC6A18 | - Closed in the default model.
MAR05096 | asparagine [cytosol] => asparagine [mitochondria] | several | - | - | 11452978 Closed in the default model.
MAR04849 | citrulline [cytosol] => citrulline [extracellular] | several | - | SLC7A2 | 14770310, 11004451, 15465786, 16082501, 17466261, 7718542, 10049700, 10072483, 10391915, 10574970, 11311135, 11389679, 11557028, 11564694, 11742812, 11827462, 12117417, 12824232, 14574404, 7690540, 9751058, 9759917, 12883891, 16288981, 1904693, 4424190, 6432599, 9868191 Closed in the default model.
MAR04995 | citrulline [extracellular] + H+ [extracellular] + ornithine [cytosol] => citrulline [cytosol] + H+ [cytosol] + ornithine [extracellular] | several | - | - | 14770309, 14770310 Closed in the default model.
MAR05581 | citrulline [cytosol] + lysine [extracellular] <=> citrulline [extracellular] + lysine [cytosol] | several | - | SLC7A6 or SLC7A5 | 14770309, 14770310
MAR05586 | citrulline [cytosol] + histidine [extracellular] <=> citrulline [extracellular] + histidine [cytosol] | several | - | SLC7A6 or SLC7A5 | 14770309, 14770310
MAR05971 | citrulline [extracellular] + glycine [cytosol] => citrulline [cytosol] + glycine [extracellular] | several | - | SLC7A9 and SLC7A6 and SLC3A1 | 14770309, 14770310 Closed in the default model.
MAR05831 | citrulline [cytosol] + glycine [extracellular] + Na+ [extracellular] => citrulline [extracellular] + glycine [cytosol] + Na+ [cytosol] | several | - | SLC7A6 | 14770309, 14770310 Closed in the default model.
MAR05973 | citrulline [extracellular] + glutamine [cytosol] => citrulline [cytosol] + glutamine [extracellular] | several | - | SLC7A9 and SLC7A6 and SLC3A1 | 14770309, 14770310 Closed in the default model.
MAR05841 | citrulline [cytosol] + glutamine [extracellular] + Na+ [extracellular] => citrulline [extracellular] + glutamine [cytosol] + Na+ [cytosol] | several | - | SLC7A6 | 14770309, 14770310 Closed in the default model.
MAR05974 | citrulline [extracellular] + serine [cytosol] => citrulline [cytosol] + serine [extracellular] | several | - | SLC7A9 and SLC7A6 and SLC3A1 | 14770309, 14770310 Closed in the default model.
MAR05846 | citrulline [cytosol] + Na+ [extracellular] + serine [extracellular] => citrulline [extracellular] + Na+ [cytosol] + serine [cytosol] | several | - | SLC7A6 | 14770309, 14770310 Closed in the default model.
MAR05975 | citrulline [extracellular] + methionine [cytosol] => citrulline [cytosol] + methionine [extracellular] | several | - | SLC7A9 and SLC7A6 and SLC3A1 | 14770309, 14770310 Closed in the default model.
MAR05851 | citrulline [cytosol] + methionine [extracellular] + Na+ [extracellular] => citrulline [extracellular] + methionine [cytosol] + Na+ [cytosol] | several | - | SLC7A6 | 14770309, 14770310 Closed in the default model.
MAR05976 | citrulline [extracellular] + tryptophan [cytosol] => citrulline [cytosol] + tryptophan [extracellular] | several | - | SLC7A9 and SLC7A6 and SLC3A1 | 14770309, 14770310 Closed in the default model.

Subsystem: Transport reactions